Path2Models BMID000000141520: Selenocompound metabolism
Organism: Moraxella catarrhalis (strain RH4)
9 reactions and 15 genes.
The model assigns no subsystems; reactions are grouped by the KEGG pathway of their KEGG reaction, so a group may be only a fragment of its pathway. Arrows are two-way because the pipeline did not curate directions.

reaction | equation | compartment | EC | gene rule | PMID
MNXR15372_i: Hydrogen selenide:NADP+ oxidoreductase | 2 H(+) + 3 H2O + 3 NADP(+) + hydrogen selenide <=> 5 H(+) + selenous acid + 3 NADPH | intracellular | 1.8.1.2, 1.8.1.9 | MCR_0230 | -
MNXR61124_i: R09367 | H(+) + selenous acid + 4 glutathione <=> glutathione disulfide(2-) + 3 H2O + selenodiglutathione(2-) | intracellular | - | - | -
MNXR55908_i: ATP:selenate adenylyltransferase | 2 H(+) + selenic acid + ATP <=> 2 H(+) + diphosphate(3-) + adenosine 5'-phosphoselenate | intracellular | 2.7.7.4 | MCR_0096 or MCR_0097 or MetaCyc_GHBK_98_MONOMER or MetaCyc_GHBK_99_MONOMER or MetaCyc_GHBK_919_MONOMER or MetaCyc_GHBK_1193_MONOMER or MetaCyc_GHBK_1743_MONOMER or MetaCyc_GHBK_1750_MONOMER | -
MNXR59708_i: Selenomethionine:tRNAMet ligase (AMP-forming) | diphosphate(3-) + AMP + Sem-tRNA(Met) <=> L-selenomethionine + ATP + tRNA(Met) | intracellular | 6.1.1.10 | MCR_1401 | -
MNXR61122_i: 5-methyltetrahydropteroyltri-L-glutamate:L-selenohomocysteine Se-methyltransferase | 5 H(+) + L-selenomethionine + tetrahydropteroyltri-L-glutamate(4-) <=> 5 H(+) + selenohomocysteine + 5-methyltetrahydropteroyltri-L-glutamate(4-) | intracellular | 2.1.1.13, 2.1.1.14 | MCR_1467 or MetaCyc_GHBK_1508_MONOMER | -
MNXR15847_i: Selenocystathionine L-homocysteine-lyase (deaminating) | 2 H(+) + NH4(+) + pyruvate + selenohomocysteine <=> 2 H(+) + L-selenocystathionine + H2O | intracellular | 4.4.1.8 | MCR_0048 or MetaCyc_GHBK_50_MONOMER | -
MNXR61128_i: methaneselenol:NADP+ oxidoreductase | 2 H2O + 2 NADP(+) + methylselenol <=> 2 H(+) + Methylselenic acid + 2 NADPH | intracellular | 1.8.1.9 | MCR_0230 | -
MNXR4805_i: ATP:selenide, water phosphotransferase | H2O + ATP + hydrogen selenide <=> H(+) + selenophosphate + AMP + phosphate | intracellular | 2.7.9.3 | - | -
MNXR55909_i: selenophosphate:L-seryl-tRNASec selenium transferase | H(+) + phosphate + L-selenocysteinyl-tRNA(Sec) <=> selenophosphate + L-seryl-tRNA(Sec) | intracellular | 2.9.1.1 | MetaCyc_GHBK_709_MONOMER | -